beta-Alanine metabolism - Pandoraea sp. XJJ-1
KEGG pathway panx00410
Organism: Pandoraea sp. XJJ-1 (Prokaryotes > Bacteria > Betaproteobacteria > Pandoraea)
The steps and any description are KEGG's general ones. This genome's genes are matched to them by orthology.
Only part of this genome's gene assignments is listed here.
Class: Metabolism > Metabolism of other amino acids

Reactions:
- Propenoyl-CoA <=> 3-Hydroxypropionyl-CoA. 3-Hydroxypropionyl-CoA <=> Propenoyl-CoA + H2O (R03045, EC 4.2.1.17). Catalysed by enoyl-CoA hydratase: OYT13_22280.
- 3-Oxopropanoate => Acetyl-CoA. 3-Oxopropanoate + CoA + NAD+ <=> Acetyl-CoA + CO2 + NADH + H+ (R00705, EC 1.2.1.18, 1.2.1.27). Catalysed by malonate-semialdehyde dehydrogenase (acetylating) / methylmalonate-semialdehyde dehydrogenase: OYT13_01390, OYT13_21175, OYT13_24630.
- 3-Oxopropanoate => Acetyl-CoA. 3-Oxopropanoate + CoA + NADP+ <=> Acetyl-CoA + CO2 + NADPH + H+ (R00706, EC 1.2.1.18). Catalysed by malonate-semialdehyde dehydrogenase (acetylating) / methylmalonate-semialdehyde dehydrogenase: OYT13_01390, OYT13_21175, OYT13_24630.
- beta-Alanine <=> 3-Oxopropanoate. beta-Alanine + 2-Oxoglutarate <=> 3-Oxopropanoate + L-Glutamate (R00908, EC 2.6.1.19). Catalysed by 4-aminobutyrate aminotransferase: gabT (OYT13_03360).
- beta-Alanine => Pantothenate. ATP + (R)-Pantoate + beta-Alanine <=> AMP + Diphosphate + Pantothenate (R02473, EC 6.3.2.1). Catalysed by pantoate--beta-alanine ligase: panC (OYT13_05810).
- 5,6-Dihydrouracil <=> 3-Ureidopropionate. 5,6-Dihydrouracil + H2O <=> 3-Ureidopropionate (R02269, EC 3.5.2.2). Catalysed by dihydropyrimidinase: hydA (OYT13_07390).
- 3-Aminopropanal => beta-Alanine. 3-Aminopropanal + NAD+ + H2O <=> beta-Alanine + NADH + H+ (R00904, EC 1.2.1.3). Catalysed by aldehyde dehydrogenase (NAD+): OYT13_05930, OYT13_11880.
- 4-Aminobutyraldehyde => 4-Aminobutanoate. 4-Aminobutyraldehyde + NAD+ + H2O <=> 4-Aminobutanoate + NADH + H+ (R02549, EC 1.2.1.3). Catalysed by aldehyde dehydrogenase (NAD+): OYT13_05930, OYT13_11880.
